L-rhamnose degradation II in an organism or community that the file does not name
Subsystem of GCA_001025215.1 (dienerlab/2026_strain_course), a genome-scale metabolic model of an organism or community that the file does not name. It holds 4 reactions and 2 genes.

1. L-Rhamnofuranose:NAD+ 1-oxidoreductase, EC 1.1.1.173
   NAD + L-Rhamnofuranose <=> H+ + NADH + L-Rhamno-1,4-lactone  (cytosol)
   Genes: AP012330_1_1760
   KEGG R03942; MetaNetX MNXR108543

2. L-rhamno-1,4-lactone lactonohydrolase, EC 3.1.1.65
   H2O + L-Rhamno-1,4-lactone <=> H+ + L-Rhamnonate  (cytosol)
   Genes: AP012330_1_1759
   KEGG R03772; MetaNetX MNXR108414

3. L-fucose:NAD+ 1-oxidoreductase, EC 1.1.1.173
   NAD + L-Fucose <=> H+ + NADH + L-Fucono-1,5-lactone  (cytosol)
   Genes: AP012330_1_1760
   KEGG R08926; MetaNetX MNXR112417

4. L-fuconolactone hydrolase, EC 3.1.1.65
   H2O + L-Fucono-1,5-lactone => H+ + L-Fuconate  (cytosol)
   Genes: AP012330_1_1759